Lysosome - Streptococcus pneumoniae CGSP14 (serotype 14)
KEGG pathway spw04142
Organism: Streptococcus pneumoniae CGSP14 (serotype 14) (Prokaryotes > Bacteria > Bacilli > Streptococcus)
The steps and any description are KEGG's general ones. This genome's genes are matched to them by orthology.
Class: Cellular Processes > Transport and catabolism

## Genes
  SPCG_1784: hypothetical protein [K13444; EC 1.8.3.7]
  SPCG_2117: hypothetical protein [K01206; EC 3.2.1.51]
  SPCG_2131: probable glycosyl hydrolase [K01206; EC 3.2.1.51]
  strH (SPCG_0059): beta-N-acetylhexosaminidase [K12373; EC 3.2.1.52]
  SPCG_2111: glycosyl hydrolase-related protein [K12373; EC 3.2.1.52]
  nanC (SPCG_0853): neuraminidase, putative [K01186; EC 3.2.1.18]
  nanB (SPCG_1660): neuraminidase B [K01186; EC 3.2.1.18]
  nanA (SPCG_1665): sialidase A precursor (neuraminidase A) [K01186; EC 3.2.1.18]
